Pentose phosphate pathway in an organism or community that the file does not name
Subsystem of HOT1A3_Union_nogap_model_SEED_model (wosnat/HOT1A3-model), a genome-scale metabolic model of an organism or community that the file does not name. It holds 23 reactions and 21 genes.
The model file names no subsystems; reactions are grouped by the subsystem or pathway that their identifiers have in BiGG, VMH, KEGG or MetaCyc, so a group may be only a fragment of its pathway.

- ATP + 2-keto-3-deoxygluconate => ADP + H+ + 2-Keto-3-deoxy-6-phosphogluconate in the cytosol_0. ATP:2-dehydro-3-deoxy-D-gluconate 6-phosphotransferase (EC 2.7.1.178, 2.7.1.45), encoded by ACZ81_RS11895.
- 2-Keto-3-deoxy-6-phosphogluconate => Pyruvate + Glyceraldehyde3-phosphate in the cytosol_0. 2 dehydro 3 deoxy D gluconate 6 phosphate D glyceraldehyde 3 phosphate lyase (EC 4.1.2.-, 4.1.2.14), encoded by ACZ81_RS11890 or ACZ81_RS11735.
- Glyceraldehyde3-phosphate + Sedoheptulose7-phosphate <=> D-fructose-6-phosphate + D-Erythrose4-phosphate in the cytosol_0. sedoheptulose 7 phosphate D glyceraldehyde 3 phosphate glyceronetransferase (EC 2.2.1.2), encoded by ACZ81_RS15040.
- Glyceraldehyde3-phosphate + Sedoheptulose7-phosphate <=> D-Erythrose4-phosphate + 6-O-phosphonato-beta-D-fructofuranose in the cytosol_0. TRANSALDOL-RXN (EC 2.2.1.2), encoded by ACZ81_RS15040.
- Glyceraldehyde3-phosphate + Sedoheptulose7-phosphate <=> ribose-5-phosphate + D-Xylulose5-phosphate in the cytosol_0. Sedoheptulose 7 phosphate D glyceraldehyde 3 phosphate glycolaldehyde transferase (EC 2.2.1.1), encoded by ACZ81_RS03935.
- ribose-5-phosphate <=> D-Ribulose5-phosphate in the cytosol_0. D ribose 5 phosphate aldose ketose isomerase (EC 5.3.1.6), encoded by ACZ81_RS14590.
- D-Ribulose5-phosphate <=> D-Xylulose5-phosphate in the cytosol_0. D-Ribulose-5-phosphate 3-epimerase (EC 5.1.3.1), encoded by ACZ81_RS01925 or ACZ81_RS17050.
- alpha-D-Ribose 5-phosphate <=> D-Ribulose5-phosphate in the cytosol_0. D-ribose-5-phosphate aldose-ketose-isomerase (EC 5.3.1.6), encoded by ACZ81_RS15140 or ACZ81_RS14590.
- ATP + ribose-5-phosphate <=> AMP + H+ + PRPP in the cytosol_0. ATP D ribose 5 phosphate diphosphotransferase (EC 2.7.6.1), encoded by ACZ81_RS07305.
- ribose-5-phosphate => Ribose 1-phosphate in the cytosol_0. D-Ribose 1,5-phosphomutase (EC 5.4.2.2, 5.4.2.7), encoded by ACZ81_RS07420 or ACZ81_RS17260 or ACZ81_RS03030 or ACZ81_RS09755.
- ATP + GLCN => ADP + H+ + 6-Phospho-D-gluconate in the cytosol_0. ATP:D-Gluconate 6-phosphotransferase (EC 2.7.1.12), encoded by ACZ81_RS16640.
- 6-Phospho-D-gluconate => H2O + 2-Keto-3-deoxy-6-phosphogluconate in the cytosol_0. 6 Phospho D gluconate hydro lyase2 dehydro 3 deoxy 6 phospho D gluconate forming (EC 4.2.1.12), encoded by ACZ81_RS11745.
- NADP + 6-Phospho-D-gluconate => NADPH + CO2 + D-Ribulose5-phosphate in the cytosol_0. 6-Phospho-D-gluconate:NADP+ 2-oxidoreductase (decarboxylating) (EC 1.1.1.351, 1.1.1.44), encoded by ACZ81_RS11705.
- 6-Phospho-D-gluconate => H2O + 2-Dehydro-3-deoxy-D-galactonate 6-phosphate in the cytosol_0. 6-Phospho-D-gluconate hydro-lyase(2-dehydro-3-deoxy-6-phospho-D-gluconate-forming) (EC 4.2.1.12), encoded by ACZ81_RS11745.
- NADP + beta-D-Glucose 6-phosphate => NADPH + H+ + 6-phospho-D-glucono-1-5-lactone in the cytosol_0. beta-D-Glucose-6-phosphate:NADP+ 1-oxoreductase (EC 1.1.1.49), encoded by ACZ81_RS11755.
- H2O + 6-phospho-D-glucono-1-5-lactone => H+ + 6-Phospho-D-gluconate in the cytosol_0. 6-Phospho-D-glucono-1,5-lactone lactonohydrolase (EC 3.1.1.31), encoded by ACZ81_RS11750.
- NAD + beta-D-Glucose <=> NADH + H+ + Gluconolactone in the cytosol_0. beta-D-Glucose:NAD+ 1-oxoreductase (EC 1.1.1.118, 1.1.1.47), encoded by ACZ81_RS08640.
- NADP + beta-D-Glucose <=> NADPH + H+ + Gluconolactone in the cytosol_0. beta-D-Glucose:NADP+ 1-oxoreductase (EC 1.1.1.119, 1.1.1.47), encoded by ACZ81_RS08640.
- NADP + D-Glucose <=> NADPH + H+ + Gluconolactone in the cytosol_0. D-glucose:NADP+ 1-oxidoreductase (EC 1.1.1.119, 1.1.1.360), encoded by ACZ81_RS08640.
- ATP + D-Ribose => ADP + H+ + ribose-5-phosphate in the cytosol_0. ATP:D-ribose 5-phosphotransferase (EC 2.7.1.15), encoded by ACZ81_RS14565.
- deoxyribose-1-phosphate <=> deoxyribose-5-phosphate in the cytosol_0. 2-Deoxy-D-ribose 1-phosphate 1,5-phosphomutase (EC 5.4.2.7), encoded by ACZ81_RS03030.
- ADP + H+ + deoxyribose-5-phosphate <=> ATP + Thyminose in the cytosol_0. Deoxyribokinase (EC 2.7.1.15), encoded by ACZ81_RS14565.
- ATP + alpha-D-Ribose 5-phosphate => AMP + H+ + PRPP in the cytosol_0. ATP:D-ribose-5-phosphate diphosphotransferase (EC 2.7.6.1), encoded by ACZ81_RS07305.